Pathway: Metabolic pathways - Garra rufa (doctor fish) (part 7 of 12)
KEGG pathway grf01100
Organism: Garra rufa (doctor fish) (Eukaryotes > Animals > Fishes > Cypriniformes)
Genes are placed on KEGG's reference pathway by orthology. The organism may not use every step.

Further reactions
  3alpha,7alpha-Dihydroxy-5beta-cholestane <=> 3alpha,7alpha,12alpha-Trihydroxy-5beta-cholestane. 3alpha,7alpha-Dihydroxy-5beta-cholestane + [Reduced NADPH---hemoprotein reductase] + Oxygen <=> 3alpha,7alpha,12alpha-Trihydroxy-5beta-cholestane + [Oxidized NADPH---hemoprotein reductase] + H2O (R07204, EC 1.14.14.139). Catalysed by sterol 12-alpha-hydroxylase: 141344059.
  Episterol <=> 5,7,24(28)-Ergostatrienol. Episterol + 2 Ferrocytochrome b5 + Oxygen + 2 H+ <=> 5,7,24(28)-Ergostatrienol + 2 Ferricytochrome b5 + 2 H2O (R07505). Catalysed by Delta7-sterol 5-desaturase: sc5d.
  24-Methylenecholesterol <=> 24-epi-Campesterol. 24-Methylenecholesterol + NADPH + H+ <=> 24-epi-Campesterol + NADP+ (R11096, EC 1.3.1.-). Catalysed by Delta24-sterol reductase: dhcr24.
  Carnosine <=> beta-Alanyl-N(pi)-methyl-L-histidine. S-Adenosyl-L-methionine + Carnosine <=> S-Adenosyl-L-homocysteine + beta-Alanyl-N(pi)-methyl-L-histidine (R02144, EC 2.1.1.22). Catalysed by carnosine N-methyltransferase: 141335764.
  beta-Alanine <=> Carnosine. Carnosine + H2O <=> beta-Alanine + L-Histidine (R01166, EC 3.4.13.18). Catalysed by cytosolic nonspecific dipeptidase: cndp2 (141289596).
  3-Oxopropanoate <=> beta-Alanine. beta-Alanine + 2-Oxoglutarate <=> 3-Oxopropanoate + L-Glutamate (R00908, EC 2.6.1.19). Catalysed by 4-aminobutyrate aminotransferase / (S)-3-amino-2-methylpropionate transaminase: abat.
  Propanoyl-CoA <=> (S)-Methylmalonyl-CoA. (S)-Methylmalonyl-CoA <=> Propanoyl-CoA + CO2 (R00923, EC 4.1.1.-). Catalysed by ethylmalonyl-CoA/methylmalonyl-CoA decarboxylase: echdc1 (141342891).
  Propanoyl-CoA <=> 2-Methylacetoacetyl-CoA. Propanoyl-CoA + Acetyl-CoA <=> CoA + 2-Methylacetoacetyl-CoA (R00927, EC 2.3.1.16). Catalysed by acetyl-CoA acyltransferase 2: acaa2; acetyl-CoA acyltransferase: hadhb; acetyl-CoA acyltransferase 1: acaa1, 141300236.
  Propanoyl-CoA <=> Enzyme N6-(S-propyldihydrolipoyl)lysine. Propanoyl-CoA + Enzyme N6-(dihydrolipoyl)lysine <=> CoA + Enzyme N6-(S-propyldihydrolipoyl)lysine (R10998, EC 2.3.1.168). Catalysed by 2-oxoisovalerate dehydrogenase E2 component (dihydrolipoyl transacylase): dbt.
  L-Glutamate <=> L-Glutamine. L-Glutamine + H2O <=> L-Glutamate + Ammonia (R00256, EC 3.5.1.2, 6.3.5.5). Catalysed by glutaminase: gls2a (141286670), glsl (141301761), glsa (141337838), gls2b (141338320), 141338334, glsb (141340697); carbamoyl-phosphate synthase / aspartate carbamoyltransferase / dihydroorotase: cad.
  2-Oxoglutaramate <=> 2-Oxoglutarate. 2-Oxoglutaramate + H2O <=> 2-Oxoglutarate + Ammonia (R00269, EC 3.5.1.3). Catalysed by omega-amidase: nit2 (141346607).
  L-Glutamate <=> (S)-1-Pyrroline-5-carboxylate. (S)-1-Pyrroline-5-carboxylate + NAD+ + 2 H2O <=> L-Glutamate + NADH + H+ (R00707, EC 1.2.1.88). Catalysed by 1-pyrroline-5-carboxylate dehydrogenase: aldh4a1.
  2-Oxoglutarate <=> L-Glutamate. L-Glutamate + NAD+ + H2O <=> 2-Oxoglutarate + Ammonia + NADH + H+ (R00243, EC 1.4.1.3). Catalysed by glutamate dehydrogenase (NAD(P)+): glud1b, glud1a.
  Glycine + 2-Oxoglutarate <=> Glyoxylate + L-Glutamate. Glycine + H2O + Oxygen <=> Glyoxylate + Ammonia + Hydrogen peroxide (R00366, EC 1.4.3.3). Catalysed by D-amino-acid oxidase: dao.3 (141335156), 141335157.
  Glyoxylate <=> Glycolate. Glycolate + NADP+ <=> Glyoxylate + NADPH + H+ (R00465, EC 1.1.1.79). Catalysed by glyoxylate/hydroxypyruvate reductase: grhpra, grhprb.
  Glyoxylate <=> (4R)-4-Hydroxy-2-oxoglutarate. (4R)-4-Hydroxy-2-oxoglutarate <=> Pyruvate + Glyoxylate (R00471, EC 4.1.3.16). Catalysed by 4-hydroxy-2-oxoglutarate aldolase: hoga1 (141339230).
  (4R)-4-Hydroxy-2-oxoglutarate <=> L-erythro-4-Hydroxyglutamate. L-erythro-4-Hydroxyglutamate + 2-Oxoglutarate <=> (4R)-4-Hydroxy-2-oxoglutarate + L-Glutamate (R05052, EC 2.6.1.1). Catalysed by aspartate aminotransferase, cytoplasmic: got1l1, got1; aspartate aminotransferase, mitochondrial: got2b, 141345467, got2a.
  L-erythro-4-Hydroxyglutamate <=> L-1-Pyrroline-3-hydroxy-5-carboxylate. L-1-Pyrroline-3-hydroxy-5-carboxylate + NAD+ + 2 H2O <=> L-erythro-4-Hydroxyglutamate + NADH + H+ (R04444, EC 1.2.1.88). Catalysed by 1-pyrroline-5-carboxylate dehydrogenase: aldh4a1.
  L-erythro-4-Hydroxyglutamate <=> L-1-Pyrroline-3-hydroxy-5-carboxylate. L-1-Pyrroline-3-hydroxy-5-carboxylate + NADP+ + 2 H2O <=> L-erythro-4-Hydroxyglutamate + NADPH + H+ (R04445, EC 1.2.1.88). Catalysed by 1-pyrroline-5-carboxylate dehydrogenase: aldh4a1.
  L-erythro-4-Hydroxyglutamate <=> L-4-Hydroxyglutamate semialdehyde. L-erythro-4-Hydroxyglutamate + NADH + H+ <=> L-4-Hydroxyglutamate semialdehyde + NAD+ + H2O (R05051, EC 1.2.1.88). Catalysed by 1-pyrroline-5-carboxylate dehydrogenase: aldh4a1.
  L-Serine + Glyoxylate <=> Glycine + Hydroxypyruvate. L-Serine + Pyruvate <=> Hydroxypyruvate + L-Alanine (R00585, EC 2.6.1.51). Catalysed by alanine-glyoxylate transaminase / serine-glyoxylate transaminase / serine-pyruvate transaminase: agxtb, agxta.
  Pyridoxine <=> Pyridoxine phosphate. ATP + Pyridoxine <=> ADP + Pyridoxine phosphate (R01909, EC 2.7.1.35). Catalysed by pyridoxine kinase: pdxkb (141337016), pdxka (141340537).
  Pyridoxine <=> Pyridoxine phosphate. Pyridoxine + Orthophosphate <=> Pyridoxine phosphate + H2O (R01911, EC 3.1.3.74). Catalysed by pyridoxal phosphatase: pdxp (141299869); pyridoxal phosphate phosphatase PHOSPHO2: phospho2 (141347234).
  Glycine <=> L-2-Amino-3-oxobutanoic acid. Acetyl-CoA + Glycine <=> CoA + L-2-Amino-3-oxobutanoic acid (R00371, EC 2.3.1.29). Catalysed by glycine C-acetyltransferase: gcat (141324695).
  Glycine <=> L-Threonine. L-Threonine <=> Glycine + Acetaldehyde (R00751, EC 4.1.2.48). Catalysed by threonine aldolase: 141326424.
  L-Threonine <=> L-2-Amino-3-oxobutanoic acid. L-Threonine + NAD+ <=> L-2-Amino-3-oxobutanoic acid + NADH + H+ (R01465, EC 1.1.1.103). Catalysed by threonine 3-dehydrogenase: tdh (141283276), tdh2 (141295752).
  L-Aspartate <=> N-Acetyl-L-aspartate. Acetyl-CoA + L-Aspartate <=> CoA + N-Acetyl-L-aspartate (R00487, EC 2.3.1.17). Catalysed by aspartate N-acetyltransferase: aspnat (141331277).
  L-Aspartate <=> N-Acetyl-L-aspartate. N-Acetyl-L-aspartate + H2O <=> Acetate + L-Aspartate (R00488, EC 3.5.1.15). Catalysed by aspartoacylase: aspa (141334405).
  D-Aspartate <=> Oxaloacetate. D-Aspartate + H2O + Oxygen <=> Oxaloacetate + Ammonia + Hydrogen peroxide (R00359, EC 1.4.3.1). Catalysed by D-aspartate oxidase: ddo (141333270).
  Acetate <=> Acetyl-CoA. Acetyl-CoA + H2O <=> CoA + Acetate (R00227, EC 3.1.2.1). Catalysed by acetyl-CoA hydrolase: acot12 (141299354).
  Acetate <=> Acetyl adenylate. ATP + Acetate <=> Diphosphate + Acetyl adenylate (R00316, EC 6.2.1.1). Catalysed by acetyl-CoA synthetase: 141290832, 141343827.
  Acetyl adenylate <=> Acetyl-CoA. Acetyl adenylate + CoA <=> AMP + Acetyl-CoA (R00236, EC 6.2.1.1). Catalysed by acetyl-CoA synthetase: 141290832, 141343827.
  Acetaldehyde <=> Acetate. Acetaldehyde + NAD+ + H2O <=> Acetate + NADH + H+ (R00710, EC 1.2.1.3). Catalysed by aldehyde dehydrogenase (NAD+): aldh3a2a, aldh3a1, aldh3a2b, aldh2.2, aldh16a1; aldehyde dehydrogenase family 9 member A1: aldh9a1a.1, aldh9a1b; aldehyde dehydrogenase family 7 member A1: aldh7a1.
  Acetaldehyde <=> Acetate. Acetaldehyde + NADP+ + H2O <=> Acetate + NADPH + H+ (R00711, EC 1.2.1.5). Catalysed by aldehyde dehydrogenase (NAD(P)+): aldh3b1.
  Acetyl phosphate <=> Acetate. Acetyl phosphate + H2O <=> Acetate + Orthophosphate (R00317, EC 3.6.1.7). Catalysed by acylphosphatase: acyp2 (141294241), acyp1 (141296174).
  Pyruvate <=> Acetyl-CoA. Pyruvate + CoA + NAD+ <=> Acetyl-CoA + CO2 + NADH + H+ (R00209, EC 1.2.1.104). Catalysed by pyruvate dehydrogenase E1 component subunit alpha: pdha1b (141300471), pdha1a (141335056); pyruvate dehydrogenase E1 component subunit beta: pdhb (141338501); dihydrolipoyl dehydrogenase: dld; pyruvate dehydrogenase E2 component (dihydrolipoyllysine-residue acetyltransferase): dlat (141292376).
  Pyruvate <=> (S)-Lactate. (S)-Lactate + NAD+ <=> Pyruvate + NADH + H+ (R00703, EC 1.1.1.27). Catalysed by L-lactate dehydrogenase: ldhbb (141301109), ldha (141301149), 141301250, ldhba (141333693).
  Pyruvate <=> L-Cysteine. L-Cysteine + H2O <=> Hydrogen sulfide + Pyruvate + Ammonia (R00782, EC 4.4.1.1, 4.4.1.13). Catalysed by kynurenine---oxoglutarate transaminase / cysteine-S-conjugate beta-lyase / glutamine---phenylpyruvate transaminase: kyat1, 141346595; cystathionine gamma-lyase: 141346519, 141346605, 141346606.
  L-Cystine <=> Thiocysteine. L-Cystine + H2O <=> Pyruvate + Ammonia + Thiocysteine (R02408, EC 4.4.1.1, 4.4.1.13). Catalysed by kynurenine---oxoglutarate transaminase / cysteine-S-conjugate beta-lyase / glutamine---phenylpyruvate transaminase: kyat1, 141346595; cystathionine gamma-lyase: 141346519, 141346605, 141346606.
  L-Cysteate <=> 3-Sulfopyruvate. L-Cysteate + 2-Oxoglutarate <=> 3-Sulfopyruvate + L-Glutamate (R02433, EC 2.6.1.1). Catalysed by aspartate aminotransferase, cytoplasmic: got1l1, got1; aspartate aminotransferase, mitochondrial: got2b, 141345467, got2a.
  Pyruvate <=> Mercaptopyruvate. Mercaptopyruvate + Thioredoxin <=> Hydrogen sulfide + Pyruvate + Thioredoxin disulfide (R03105, EC 2.8.1.2). Catalysed by thiosulfate/3-mercaptopyruvate sulfurtransferase: mpst (141324424).
  Mercaptopyruvate <=> L-Cysteine. L-Cysteine + 2-Oxoglutarate <=> Mercaptopyruvate + L-Glutamate (R00895, EC 2.6.1.3). Catalysed by cysteine transaminase: 141288437, cisd1 (141326155).
  3-Sulfinylpyruvate <=> 3-Sulfino-L-alanine. 3-Sulfino-L-alanine + 2-Oxoglutarate <=> 3-Sulfinylpyruvate + L-Glutamate (R02619, EC 2.6.1.1). Catalysed by aspartate aminotransferase, cytoplasmic: got1l1, got1; aspartate aminotransferase, mitochondrial: got2b, 141345467, got2a.
  3-Sulfino-L-alanine <=> L-Cysteine. L-Cysteine + Oxygen <=> 3-Sulfino-L-alanine (R00893, EC 1.13.11.20). Catalysed by cysteine dioxygenase: cdo1 (141287166).
  L-Cysteine + [Enzyme]-cysteine <=> [Enzyme]-S-sulfanylcysteine. [Enzyme]-cysteine + L-Cysteine <=> [Enzyme]-S-sulfanylcysteine + L-Alanine (R07460, EC 2.8.1.7). Catalysed by cysteine desulfurase: nfs1 (141293323).
  3-Sulfino-L-alanine <=> Hypotaurine. 3-Sulfino-L-alanine <=> Hypotaurine + CO2 (R02466, EC 4.1.1.15). Catalysed by glutamate decarboxylase: gad2, gad1a, gad3.
  Taurine <=> L-Cysteate. L-Cysteate <=> Taurine + CO2 (R01682, EC 4.1.1.15). Catalysed by glutamate decarboxylase: gad2, gad1a, gad3.
  Mercaptopyruvate <=> L-Cysteine. L-Cysteine + 2-Oxoglutarate <=> Mercaptopyruvate + Glutamate (R00896, EC 2.6.1.1). Catalysed by aspartate aminotransferase, cytoplasmic: got1l1, got1; aspartate aminotransferase, mitochondrial: got2b, 141345467, got2a.
  Phosphoenolpyruvate <=> Pyruvate. Nucleoside triphosphate + Pyruvate <=> NDP + Phosphoenolpyruvate (R02320, EC 2.7.1.40). Catalysed by pyruvate kinase: pkmb, pklr, 141345444, pkma.
  Oxaloacetate <=> L-Aspartate. L-Aspartate + H2O + Oxygen <=> Oxaloacetate + Ammonia + Hydrogen peroxide (R00357, EC 1.4.3.2). Catalysed by L-amino-acid oxidase: il4i1.
  2-Oxoglutarate <=> Succinyl-CoA. 2-Oxoglutarate + CoA + NAD+ <=> Succinyl-CoA + CO2 + NADH + H+ (R08549, EC 1.2.1.105). Catalysed by 2-oxoglutarate dehydrogenase E1 component: ogdha, ogdhb, ogdhl; dihydrolipoyl dehydrogenase: dld; 2-oxoglutarate dehydrogenase E2 component (dihydrolipoamide succinyltransferase): dlst.
  D-Glutamate <=> D-Glutamine. D-Glutamine + H2O <=> D-Glutamate + Ammonia (R01579, EC 3.5.1.2). Catalysed by glutaminase: gls2a, glsl, glsa, gls2b, 141338334, glsb.
  D-Glutamate <=> 5-Oxo-D-proline. D-Glutamate <=> 5-Oxo-D-proline + H2O (R01583, EC 4.2.1.48). Catalysed by D-glutamate cyclase: dglucy (141295216).
  trans,trans-Farnesyl diphosphate <=> Squalene. 2 trans,trans-Farnesyl diphosphate + NADPH + H+ <=> Squalene + 2 Diphosphate + NADP+ (R06223, EC 2.5.1.21). Catalysed by farnesyl-diphosphate farnesyltransferase: 141283131.
  Lanosterol <=> 4,4-Dimethyl-5alpha-cholesta-8,14,24-trien-3beta-ol. Lanosterol + 6 Reduced ferredoxin + 6 H+ + 3 Oxygen <=> 4,4-Dimethyl-5alpha-cholesta-8,14,24-trien-3beta-ol + Formate + 6 Oxidized ferredoxin + 4 H2O (R12323, EC 1.14.15.36). Catalysed by sterol 14alpha-demethylase: cyp51a1.
  Zymosterol <=> 5alpha-Cholesta-7,24-dien-3beta-ol (R04804, EC 5.3.3.5). Catalysed by cholestenol Delta-isomerase: ebp.
  Desmosterol <=> Cholesterol. Cholesterol + NADP+ <=> Desmosterol + H+ + NADPH (R01457, EC 1.3.1.72). Catalysed by Delta24-sterol reductase: dhcr24.
  7-Dehydrodesmosterol <=> 7-Dehydrocholesterol. 7-Dehydrodesmosterol + NADPH + H+ <=> 7-Dehydrocholesterol + NADP+ (R07507, EC 1.3.1.72). Catalysed by Delta24-sterol reductase: dhcr24.
  Lathosterol <=> 5alpha-Cholesta-7,24-dien-3beta-ol. Lathosterol + NADP+ <=> 5alpha-Cholesta-7,24-dien-3beta-ol + NADPH + H+ (R05703, EC 1.3.1.72). Catalysed by Delta24-sterol reductase: dhcr24.
  2-Methylpropanoyl-CoA <=> 2-Methylprop-2-enoyl-CoA. 2-Methylpropanoyl-CoA + Acceptor <=> 2-Methylprop-2-enoyl-CoA + Reduced acceptor (R02661, EC 1.3.8.1, 1.3.8.5, 1.3.8.7, 1.3.99.-). Catalysed by butyryl-CoA dehydrogenase: acads; acyl-CoA dehydrogenase: acadm; short-chain 2-methylacyl-CoA dehydrogenase: acadsb; isobutyryl-CoA dehydrogenase: acad8 (141284186).
  2-Methylprop-2-enoyl-CoA <=> (S)-3-Hydroxyisobutyryl-CoA. 2-Methylprop-2-enoyl-CoA + H2O <=> (S)-3-Hydroxyisobutyryl-CoA (R04224, EC 4.2.1.17). Catalysed by enoyl-CoA hydratase: echs1; enoyl-CoA hydratase / 3-hydroxyacyl-CoA dehydrogenase / 3,2-trans-enoyl-CoA isomerase: ehhadh; enoyl-CoA hydratase / long-chain 3-hydroxyacyl-CoA dehydrogenase: hadhab, hadhaa.
  (S)-3-Hydroxyisobutyryl-CoA <=> (S)-3-Hydroxyisobutyrate. (S)-3-Hydroxyisobutyryl-CoA + H2O <=> CoA + (S)-3-Hydroxyisobutyrate (R05064, EC 3.1.2.4). Catalysed by 3-hydroxyisobutyryl-CoA hydrolase: hibch.
  (S)-3-Hydroxyisobutyrate <=> (S)-Methylmalonate semialdehyde. (S)-3-Hydroxyisobutyrate + NAD+ <=> (S)-Methylmalonate semialdehyde + NADH + H+ (R05066, EC 1.1.1.31). Catalysed by 3-hydroxyisobutyrate dehydrogenase: hibadhb (141342425).
  (S)-Methylmalonate semialdehyde <=> Propanoyl-CoA. (S)-Methylmalonate semialdehyde + CoA + NAD+ <=> Propanoyl-CoA + CO2 + NADH + H+ (R00935, EC 1.2.1.27). Catalysed by malonate-semialdehyde dehydrogenase (acetylating) / methylmalonate-semialdehyde dehydrogenase: aldh6a1.
  (S)-Methylmalonate semialdehyde <=> Methylmalonate. (S)-Methylmalonate semialdehyde + NAD+ + H2O <=> Methylmalonate + NADH + H+ (R03869, EC 1.2.1.3). Catalysed by aldehyde dehydrogenase (NAD+): aldh3a2a, aldh3a1, aldh3a2b, aldh2.2, aldh16a1; aldehyde dehydrogenase family 9 member A1: aldh9a1a.1, aldh9a1b; aldehyde dehydrogenase family 7 member A1: aldh7a1.
  (S)-Methylmalonate semialdehyde <=> Methylmalonate. Methylmalonate + Hydrogen peroxide <=> (S)-Methylmalonate semialdehyde + Oxygen + H2O (R03871, EC 1.2.3.1). Catalysed by aldehyde oxidase: aox5, 141338364, aox6.
  (S)-Methylmalonate semialdehyde <=> L-3-Aminoisobutanoate. L-3-Aminoisobutanoate + 2-Oxoglutarate <=> (S)-Methylmalonate semialdehyde + L-Glutamate (R04188, EC 2.6.1.22). Catalysed by 4-aminobutyrate aminotransferase / (S)-3-amino-2-methylpropionate transaminase: abat.
  2-Methylpropanoyl-CoA <=> [Dihydrolipoyllysine-residue (2-methylpropanoyl)transferase] S-(2-methylpropanoyl)dihydrolipoyllysine. 2-Methylpropanoyl-CoA + Enzyme N6-(dihydrolipoyl)lysine <=> CoA + [Dihydrolipoyllysine-residue (2-methylpropanoyl)transferase] S-(2-methylpropanoyl)dihydrolipoyllysine (R02662, EC 2.3.1.168). Catalysed by 2-oxoisovalerate dehydrogenase E2 component (dihydrolipoyl transacylase): dbt.
  (9Z,12Z,15Z)-Octadecatrienoic acid <=> Phosphatidylcholine. Phosphatidylcholine + H2O <=> 1-Acyl-sn-glycero-3-phosphocholine + (9Z,12Z,15Z)-Octadecatrienoic acid (R07859, EC 3.1.1.4). Catalysed by secretory phospholipase A2: proca1 (141285173), 141286708, 141287652, pla2g3 (141298698), pla2g10 (141298871), pla2g12a (141336465); cytosolic phospholipase A2: 141296057; calcium-independent phospholipase A2: pla2g6 (141338544).
  Phosphatidylcholine <=> Phosphatidate. Phosphatidylcholine + H2O <=> Phosphatidate + Choline (R01310, EC 3.1.4.4). Catalysed by phospholipase D1/2: pld1b (141300193), pld2 (141335150), 141340851, pld1a (141343933); phospholipase D3/4: 141296058, pld3 (141345630).
  Phosphatidylcholine <=> Phosphatidylserine. Phosphatidylcholine + L-Serine <=> Phosphatidylserine + Choline (R07377). Catalysed by phosphatidylserine synthase 1: 141342674.
  Phenylpyruvate <=> 2-Hydroxyphenylacetate. Phenylpyruvate + Oxygen <=> 2-Hydroxyphenylacetate + CO2 (R01372, EC 1.13.11.27). Catalysed by 4-hydroxyphenylpyruvate dioxygenase: hpdb, hpda.
  Phenylpyruvate <=> 2-Hydroxy-3-phenylpropenoate (R01378, EC 5.3.2.1). Catalysed by phenylpyruvate tautomerase: mif (141288720).
  L-Phenylalanine <=> Phenylpyruvate. L-Phenylalanine + H2O + Oxygen <=> Phenylpyruvate + Ammonia + Hydrogen peroxide (R00689, EC 1.4.3.2). Catalysed by L-amino-acid oxidase: il4i1.
  Phenylacetic acid <=> Phenylacetaldehyde. Phenylacetaldehyde + NAD+ + H2O <=> Phenylacetic acid + NADH + H+ (R02536, EC 1.2.1.5). Catalysed by aldehyde dehydrogenase (NAD(P)+): aldh3b1.
  Phenylacetic acid <=> Phenylacetaldehyde. Phenylacetaldehyde + NADP+ + H2O <=> Phenylacetic acid + NADPH + H+ (R02537, EC 1.2.1.5). Catalysed by aldehyde dehydrogenase (NAD(P)+): aldh3b1.
  3-Fumarylpyruvate <=> Fumarate + Pyruvate. 3-Fumarylpyruvate + H2O <=> Fumarate + Pyruvate (R01085, EC 3.7.1.5). Catalysed by acylpyruvate hydrolase: fahd1 (141324974).
  Gentisate aldehyde <=> 2,5-Dihydroxybenzoate. 2,5-Dihydroxybenzoate + Hydrogen peroxide <=> Gentisate aldehyde + Oxygen + H2O (R02657, EC 1.2.3.1). Catalysed by aldehyde oxidase: aox5, 141338364, aox6.
  L-Phenylalanine <=> Phenethylamine. L-Phenylalanine <=> Phenethylamine + CO2 (R00699, EC 4.1.1.28). Catalysed by aromatic-L-amino-acid/L-tryptophan decarboxylase: ddc.
  L-Phenylalanine <=> L-Tyrosine. Tetrahydrobiopterin + L-Phenylalanine + Oxygen <=> Dihydrobiopterin + L-Tyrosine + H2O (R01795, EC 1.14.16.1). Catalysed by phenylalanine-4-hydroxylase: pah (141333703).
  L-Tyrosine + 3,4-Dihydroxy-L-phenylalanine <=> Dopaquinone. 3,4-Dihydroxy-L-phenylalanine + L-Tyrosine + Oxygen <=> Dopaquinone + 3,4-Dihydroxy-L-phenylalanine + H2O (R02078, EC 1.14.18.1). Catalysed by tyrosinase: 141284503, tyr.
  3-(4-Hydroxyphenyl)pyruvate <=> 2-Hydroxy-3-(4-hydroxyphenyl)propenoate (R03342, EC 5.3.2.1). Catalysed by phenylpyruvate tautomerase: mif.
  4-Hydroxyphenylacetaldehyde <=> 4-Hydroxyphenylacetate. 4-Hydroxyphenylacetaldehyde + NAD+ + H2O <=> 4-Hydroxyphenylacetate + NADH + H+ (R02695, EC 1.2.1.5). Catalysed by aldehyde dehydrogenase (NAD(P)+): aldh3b1.
  4-Hydroxyphenylacetaldehyde <=> 4-Hydroxyphenylacetate. 4-Hydroxyphenylacetaldehyde + NADP+ + H2O <=> 4-Hydroxyphenylacetate + NADPH + H+ (R02697, EC 1.2.1.5). Catalysed by aldehyde dehydrogenase (NAD(P)+): aldh3b1.
  Mandelonitrile <=> Prunasin. Prunasin + H2O <=> Mandelonitrile + D-Glucose (R02558, EC 3.2.1.21). Catalysed by beta-glucosidase: gba3 (141331932), 141332341.
  Prunasin <=> Amygdalin. Prunasin + D-Glucose <=> Amygdalin + H2O (R02985, EC 3.2.1.21). Catalysed by beta-glucosidase: gba3, 141332341.
  Quercetin <=> Isoquercitrin. Isoquercitrin + H2O <=> Quercetin + beta-D-Glucose (R13065, EC 3.2.1.21). Catalysed by beta-glucosidase: gba3, 141332341.
  4-Coumaryl alcohol <=> p-Hydroxyphenyl lignin (R04007, EC 1.11.1.7). Catalysed by peroxiredoxin 6: prdx6 (141283241), 141343631.
  Coniferyl alcohol <=> Guaiacyl lignin (R02596, EC 1.11.1.7). Catalysed by peroxiredoxin 6: prdx6, 141343631.
  Sinapyl alcohol <=> Syringyl lignin (R03919, EC 1.11.1.7). Catalysed by peroxiredoxin 6: prdx6, 141343631.
  cis-Aconitate <=> Itaconate. cis-Aconitate <=> Itaconate + CO2 (R02243, EC 4.1.1.6). Catalysed by aconitate decarboxylase: acod1 (141340526).
  Citrate <=> beta-Citryl-L-glutamate. ATP + Citrate + L-Glutamate <=> ADP + Orthophosphate + beta-Citryl-L-glutamate (R10677, EC 6.3.1.17). Catalysed by beta-citrylglutamate/N-acetylaspartylglutamate synthase: rimkla (141287159).
  3-Phospho-D-glyceroyl phosphate <=> 2,3-Bisphospho-D-glycerate (R01662, EC 5.4.2.4). Catalysed by bisphosphoglycerate/phosphoglycerate mutase: bpgm.
  2,3-Bisphospho-D-glycerate <=> 3-Phospho-D-glycerate. 2,3-Bisphospho-D-glycerate + Protein histidine <=> 3-Phospho-D-glycerate + Protein N(tau)-phospho-L-histidine (R01516, EC 5.4.2.11). Catalysed by bisphosphoglycerate/phosphoglycerate mutase: bpgm.
  2,3-Bisphospho-D-glycerate <=> 2-Phospho-D-glycerate. 2,3-Bisphospho-D-glycerate + H2O <=> 2-Phospho-D-glycerate + Orthophosphate (R09532, EC 3.1.3.80). Catalysed by multiple inositol-polyphosphate phosphatase / 2,3-bisphosphoglycerate 3-phosphatase: minpp1a (141295493).
  GTP <=> GMP. GTP + H2O <=> GMP + Diphosphate (R00426, EC 3.6.1.9). Catalysed by ectonucleotide pyrophosphatase/phosphodiesterase family member 1/3: 141348628.
  GMP <=> GDP. GDP + H2O <=> GMP + Orthophosphate (R00328, EC 3.6.1.5, 3.6.1.6). Catalysed by apyrase: entpd1, entpd3, entpd8; ectonucleoside triphosphate diphosphohydrolase 5/6: entpd6 (141295566), entpd5a (141296036); soluble calcium-activated nucleotidase 1: cant1b (141293923), cant1a (141325570); ectonucleoside triphosphate diphosphohydrolase 4: entpd4 (141286824).
  GDP <=> GTP. GTP + H2O <=> GDP + Orthophosphate (R00335, EC 3.6.1.5). Catalysed by apyrase: entpd1, entpd3, entpd8.
  Guanosine 3'-diphosphate 5'-triphosphate <=> Guanosine 3',5'-bis(diphosphate). Guanosine 3'-diphosphate 5'-triphosphate + H2O <=> Guanosine 3',5'-bis(diphosphate) + Orthophosphate (R03409, EC 3.6.1.11). Catalysed by exopolyphosphatase: prune1 (141342882).
  GDP <=> GTP. GTP + Pyruvate <=> GDP + Phosphoenolpyruvate (R00430, EC 2.7.1.40). Catalysed by pyruvate kinase: pkmb, pklr, 141345444, pkma.
  GTP <=> 3',5'-Cyclic GMP. GTP <=> 3',5'-Cyclic GMP + Diphosphate (R00434, EC 4.6.1.1, 4.6.1.2). Catalysed by guanylate cyclase, other: 141343175; adenylate cyclase 1: adcy1a (141283381), adcy1b (141344377); adenylate cyclase 2: adcy2a (141343237); adenylate cyclase 3: adcy3b (141283221), adcy3a (141342221); adenylate cyclase 5: adcy5 (141340500); adenylate cyclase 6: adcy6a (141290429), adcy6b (141290792); adenylate cyclase 7: adcy7 (141331975); adenylate cyclase 9: adcy9b (141295723), adcy9a (141338265); guanylate cyclase soluble subunit alpha: gucy1a2 (141285249), gucy1a1 (141336246); guanylate cyclase soluble subunit beta: 141284436, gucy1b1 (141336247); heat-stable enterotoxin receptor: gucy2cb (141297351), gucy2ca (141343382); guanylate cyclase 2D/E: gucy2d (141334993); guanylate cyclase 2F: gucy2f (141285105), gc2 (141331094); atrial natriuretic peptide receptor 1: npr1a (141290291), npr1b (141342684); atrial natriuretic peptide receptor 2: 141290689, 141338120; guanylate cyclase 2G: gucy2g (141297748).
  3',5'-Cyclic GMP <=> GMP. 3',5'-Cyclic GMP + H2O <=> GMP (R01234, EC 3.1.4.17, 3.1.4.35). Catalysed by rod cGMP-specific 3',5'-cyclic phosphodiesterase subunit alpha: 141288329; dual 3',5'-cyclic-AMP and -GMP phosphodiesterase 11: pde11a (141340098), pde11al (141342909); calcium/calmodulin-dependent 3',5'-cyclic nucleotide phosphodiesterase: pde1cb (141343729); rod cGMP-specific 3',5'-cyclic phosphodiesterase subunit beta: pde6b (141292395); retinal rod rhodopsin-sensitive cGMP 3',5'-cyclic phosphodiesterase subunit delta: pde6d (141347238); retinal rod rhodopsin-sensitive cGMP 3',5'-cyclic phosphodiesterase subunit gamma: pde6gb (141297384), pde6ga (141343967); retinal cone rhodopsin-sensitive cGMP 3',5'-cyclic phosphodiesterase subunit gamma: pde6hb (141327860), 141347159; high affinity cGMP-specific 3',5'-cyclic phosphodiesterase 9: pde9ac (141284333), pde9ab (141335124), pde9aa (141340615); cGMP-specific 3',5'-cyclic phosphodiesterase: pde5ab (141330930), pde5aa (141336548); cGMP-dependent 3',5'-cyclic phosphodiesterase: pde2a (141284611); cAMP and cAMP-inhibited cGMP 3',5'-cyclic phosphodiesterase 10: pde10a (141325521); cGMP-inhibited 3',5'-cyclic phosphodiesterase A: pde3a (141333509).
  Guanine <=> GMP. GMP + Diphosphate <=> Guanine + 5-Phospho-alpha-D-ribose 1-diphosphate (R01229, EC 2.4.2.8). Catalysed by hypoxanthine phosphoribosyltransferase: hprt1 (141288534), hprt1l (141301686).
  Xanthine <=> Xanthosine 5'-phosphate. Xanthosine 5'-phosphate + Diphosphate <=> Xanthine + 5-Phospho-alpha-D-ribose 1-diphosphate (R02142, EC 2.4.2.8). Catalysed by hypoxanthine phosphoribosyltransferase: hprt1, hprt1l.
  Xanthosine 5'-phosphate <=> Xanthosine. Xanthosine 5'-phosphate + H2O <=> Xanthosine + Orthophosphate (R02719, EC 3.1.3.5). Catalysed by 5'-nucleotidase: nt5c1aa, 141292836, nt5c1ab, 141298152, nt5c2l1, 141301875, 141325264, nt5c2a, nt5c1ba, nt5c1bb; 5'-nucleotidase: nt5e.
  Xanthosine <=> Xanthine. Xanthosine + Orthophosphate <=> Xanthine + alpha-D-Ribose 1-phosphate (R02297, EC 2.4.2.1). Catalysed by purine-nucleoside phosphorylase: pnp4a, pnp5a, pnp4b, 141343734, 141344187, pnp6.
  1,7-Dimethylxanthine <=> 1,7-Dimethyluric acid. 1,7-Dimethylxanthine + Oxygen + H2O <=> 1,7-Dimethyluric acid + Hydrogen peroxide (R07977, EC 1.17.3.2). Catalysed by xanthine dehydrogenase/oxidase: xdh.
  dGTP <=> dGMP. dGTP + H2O <=> dGMP + Diphosphate (R01855, EC 3.6.1.-). Catalysed by XTP/dITP diphosphohydrolase: 141283405, itpa (141283721).
  Deoxyguanosine <=> dGMP. ATP + Deoxyguanosine <=> ADP + dGMP (R01967, EC 2.7.1.113). Catalysed by deoxycitidine/deoxyadenosine/deoxyguanosine kinase: 141292702, dck (141292867); deoxyguanosine kinase: dguok (141334557).
  Deoxyguanosine <=> dGMP. dGMP + H2O <=> Deoxyguanosine + Orthophosphate (R01968, EC 3.1.3.5, 3.1.3.89). Catalysed by 5'-nucleotidase: nt5c1aa, 141292836, nt5c1ab, 141298152, nt5c2l1, 141301875, 141325264, nt5c2a, nt5c1ba, nt5c1bb; 5'-deoxynucleotidase: hddc2 (141348806); 5'-nucleotidase: nt5e.
  Deoxyguanosine <=> Guanine. Deoxyguanosine + Orthophosphate <=> Guanine + 2-Deoxy-D-ribose 1-phosphate (R01969, EC 2.4.2.1). Catalysed by purine-nucleoside phosphorylase: pnp4a, pnp5a, pnp4b, 141343734, 141344187, pnp6.
  Dihydrofolate <=> Folate. Dihydrofolate + NAD+ <=> Folate + NADH + H+ (R02235, EC 1.5.1.3). Catalysed by dihydrofolate reductase: dhfr, 141345766.
  Folate <=> Tetrahydrofolate. Tetrahydrofolate + 2 NAD+ <=> Folate + 2 NADH + 2 H+ (R00937, EC 1.5.1.3). Catalysed by dihydrofolate reductase: dhfr, 141345766.
  Tetrahydrofolate <=> 10-Formyltetrahydrofolate. 10-Formyltetrahydrofolate + NADP+ + H2O <=> Tetrahydrofolate + CO2 + NADPH + H+ (R00941, EC 1.5.1.6). Catalysed by formyltetrahydrofolate dehydrogenase: aldh1l2 (141333571), aldh1l1 (141346445).
  5,10-Methylenetetrahydrofolate <=> 5-Methyltetrahydrofolate. 5-Methyltetrahydrofolate + NADP+ <=> 5,10-Methylenetetrahydrofolate + NADPH + H+ (R01224, EC 1.5.1.53). Catalysed by methylenetetrahydrofolate reductase (NADPH): mthfr (141286516).
  Tetrahydrofolate <=> Folinic acid. Folinic acid + L-Glutamate <=> Tetrahydrofolate + N-Formyl-L-glutamate (R03189, EC 2.1.2.5). Catalysed by glutamate formiminotransferase / formiminotetrahydrofolate cyclodeaminase: ftcd.
  5,10-Methenyltetrahydrofolate <=> 5-Formiminotetrahydrofolate. 5-Formiminotetrahydrofolate + H+ <=> 5,10-Methenyltetrahydrofolate + Ammonia (R02302, EC 4.3.1.4). Catalysed by glutamate formiminotransferase / formiminotetrahydrofolate cyclodeaminase: ftcd.
  Tetrahydrofolate <=> 10-Formyltetrahydrofolate. L-Methionyl-tRNA + 10-Formyltetrahydrofolate <=> Tetrahydrofolate + N-Formylmethionyl-tRNA (R03940, EC 2.1.2.9). Catalysed by methionyl-tRNA formyltransferase: mtfmt (141331959).
  Folate <=> Tetrahydrofolate. Tetrahydrofolate + 2 NADP+ <=> Folate + 2 NADPH + 2 H+ (R00940, EC 1.5.1.3). Catalysed by dihydrofolate reductase: dhfr, 141345766.
  Dihydrofolate <=> Folate. Dihydrofolate + NADP+ <=> Folate + NADPH + H+ (R02236, EC 1.5.1.3). Catalysed by dihydrofolate reductase: dhfr, 141345766.
  L-Methionine <=> 4-Methylthio-2-oxobutanoic acid. L-Methionine + H2O + Oxygen <=> 4-Methylthio-2-oxobutanoic acid + Ammonia + Hydrogen peroxide (R00648, EC 1.4.3.2). Catalysed by L-amino-acid oxidase: il4i1.
  Methanethiol <=> Hydrogen sulfide. Methanethiol + Oxygen + H2O <=> Hydrogen sulfide + Formaldehyde + Hydrogen peroxide (R01851, EC 1.8.3.4). Catalysed by methanethiol oxidase: selenbp1 (141342847).
  Thiosulfate <=> Sulfite. Thiosulfate + Cyanide ion <=> Sulfite + Thiocyanate (R01931, EC 2.8.1.1). Catalysed by thiosulfate/3-mercaptopyruvate sulfurtransferase: mpst.
  ADP <=> AMP. ADP + H2O <=> AMP + Orthophosphate (R00122, EC 3.6.1.5). Catalysed by apyrase: entpd1, entpd3, entpd8.
  AMP <=> Adenosine. ATP + Adenosine <=> ADP + AMP (R00185, EC 2.7.1.20). Catalysed by adenosine kinase: adkb (141298405).
  Adenosine <=> Adenine. Adenosine + Orthophosphate <=> Adenine + alpha-D-Ribose 1-phosphate (R01561, EC 2.4.2.1). Catalysed by purine-nucleoside phosphorylase: pnp4a, pnp5a, pnp4b, 141343734, 141344187, pnp6.
  AMP <=> Adenine. AMP + Diphosphate <=> Adenine + 5-Phospho-alpha-D-ribose 1-diphosphate (R00190, EC 2.4.2.7). Catalysed by adenine phosphoribosyltransferase: aprt (141330925).
  P1,P4-Bis(5'-adenosyl)tetraphosphate <=> ATP. P1,P4-Bis(5'-adenosyl)tetraphosphate + H2O <=> ATP + AMP (R00184, EC 3.6.1.17). Catalysed by bis(5'-nucleosidyl)-tetraphosphatase: nudt2 (141292852).
  ATP <=> AMP. ATP + H2O <=> AMP + Diphosphate (R00087, EC 3.6.1.9). Catalysed by ectonucleotide pyrophosphatase/phosphodiesterase family member 1/3: 141348628.
  ATP <=> 3',5'-Cyclic AMP. ATP <=> 3',5'-Cyclic AMP + Diphosphate (R00089, EC 4.6.1.1). Catalysed by adenylate cyclase 1: adcy1a, adcy1b; adenylate cyclase 2: adcy2a; adenylate cyclase 3: adcy3b, adcy3a; adenylate cyclase 5: adcy5; adenylate cyclase 6: adcy6a, adcy6b; adenylate cyclase 7: adcy7; adenylate cyclase 9: adcy9b, adcy9a.
